Pathway: Sphingolipid metabolism - Parageobacillus thermoglucosidasius DSM 2542
KEGG pathway ptl00600
Organism: Parageobacillus thermoglucosidasius DSM 2542 (Prokaryotes > Bacteria > Bacilli > Parageobacillus)
Genes are placed on KEGG's reference pathway by orthology. The organism may not use every step.
Class: Metabolism > Lipid metabolism

Reactions:
* Digalactosylceramide => Galactosylceramide. Digalactosylceramide + H2O <=> Galactosylceramide + D-Galactose (R04019, EC 3.2.1.22). Catalysed by alpha-galactosidase: AOT13_15330.
* alpha-D-Galactosyl-(1->4)-beta-D-galactosyl-(1->4)-beta-D-glucosyl-(1<->1)-ceramide => Lactosylceramide. alpha-D-Galactosyl-(1->4)-beta-D-galactosyl-(1->4)-beta-D-glucosyl-(1<->1)-ceramide + H2O <=> D-Galactose + Lactosylceramide (R03618, EC 3.2.1.22). Catalysed by alpha-galactosidase: AOT13_15330.
